AGORA2 Bacteroides sp 4 3 47FAA: Nucleotide interconversion
Organism: Bacteroides sp 4 3 47FAA
67 reactions and 38 genes.

1. 2,3-Cyclic UMP 3-nucleotidohydrolase, EC 3.1.4.16
   2,3-cyclic UMP(1-) + H2O => 3-UMP(2-) + H+  (cytosol)
   Genes: 457394.3.peg.2421 or 457394.3.peg.3049

2. 2,3-Cyclic CMP 3-nucleotidohydrolase, EC 3.1.4.16
   2,3-Cyclic CMP + H2O => 3-cmp + H+  (cytosol)
   Genes: 457394.3.peg.2421 or 457394.3.peg.3049

3. 2,3-Cyclic AMP 3-nucleotidohydrolase, EC 3.1.4.16
   2,3-Cyclic AMP + H2O => 3-AMP(2-) + H+  (cytosol)
   Genes: 457394.3.peg.2421 or 457394.3.peg.3049

4. 2,3-Cyclic GMP 3-nucleotidohydrolase, EC 3.1.4.16
   2,3-Cyclic GMP + H2O => 3-GMP + H+  (cytosol)
   Genes: 457394.3.peg.2421 or 457394.3.peg.3049

5. Adenylate Kinase, EC 2.7.4.3
   AMP + ATP <=> 2 ADP  (cytosol)
   Genes: 457394.3.4095_17.peg or 457394.3.4096_17.peg

6. Adentylate Kinase (GTP), EC 2.7.4.10, 2.7.4.4
   AMP + GTP <=> ADP + GDP  (cytosol)
   Genes: 457394.3.4095_17.peg or 457394.3.4096_17.peg

7. ADPribose Diphosphatase, EC 3.6.1.13
   ADPribose + H2O => AMP + 2 H+ + alpha-D-Ribose 5-phosphate  (cytosol)
   Genes: 457394.3.peg.1356

8. Adenylyl-Selenate Kinase, EC 2.7.1.25
   Adenylylselenate + ATP => 3-Phosphoadenylylselenate + ADP + H+  (cytosol)
   Genes: 457394.3.peg.2983

9. Adenylosuccinate Synthase, EC 6.3.4.4
   L-aspartate + GTP + IMP => N6-(1,2-Dicarboxyethyl)-AMP + GDP + 2 H+ + phosphate  (cytosol)
   Genes: 457394.3.2354.peg

10. AMP nucleosidase, EC 3.2.2.4
   AMP + H2O => Adenine + alpha-D-Ribose 5-phosphate  (cytosol)
   Genes: 457394.3.peg.1297

11. Purine-Nucleoside Phosphorylase (Adenosine), EC 2.4.2.1
   Adenosine + phosphate <=> Adenine + alpha-D-Ribose 1-phosphate  (cytosol)
   Genes: 457394.3.peg.2193 or 457394.3.peg.2846

12. Purine-Nucleoside Phosphorylase (Xanthosine), EC 2.4.2.-, 2.4.2.1
   phosphate + xanthosine <=> alpha-D-Ribose 1-phosphate + Xanthine  (cytosol)
   Genes: 457394.3.peg.2193 or 457394.3.peg.2846

13. 3, 5-Bisphosphate Nucleotidase, EC 3.1.3.7, 3.1.3.97
   H2O + adenosine 3,5-bismonophosphate(4-) => AMP + phosphate  (cytosol)
   Genes: 457394.3.peg.2985

14. ATPcytidine 5-Phosphotransferase, EC 2.7.1.213, 2.7.1.48
   ATP + Cytidine => ADP + CMP + H+  (cytosol)
   Genes: 457394.3.peg.12 or 457394.3.peg.1888

15. cytidine kinase (GTP), EC 2.7.1.213, 2.7.1.48
   Cytidine + GTP => CMP + GDP + H+  (cytosol)
   Genes: 457394.3.peg.12 or 457394.3.peg.1888

16. Cytidylate Kinase (CMP), EC 2.7.4.14, 2.7.4.25
   ATP + CMP <=> ADP + CDP  (cytosol)
   Genes: 457394.3.peg.2097 or 457394.3.peg.3784

17. adenylate kinase (CTP)
   AMP + CTP <=> ADP + CDP  (cytosol)
   Genes: 457394.3.4095_17.peg or 457394.3.4096_17.peg

18. Nucleoside-Diphosphate Kinase (ATP:CDP), EC 2.7.4.6
   ATP + CDP <=> ADP + CTP  (cytosol)
   Genes: 457394.3.peg.1641

19. ribonucleoside-triphosphate reductase (CTP), EC 1.17.4.2
   CTP + Reduced thioredoxin => dCTP + H2O + Oxidized thioredoxin  (cytosol)
   Genes: 457394.3.peg.4123

20. adenylate kinase (dCTP)
   AMP + dCTP <=> ADP + dCDP  (cytosol)
   Genes: 457394.3.4095_17.peg or 457394.3.4096_17.peg

21. Cytidylate Kinase (dCMP), EC 2.7.4.13, 2.7.4.14, 2.7.4.25
   ATP + dCMP <=> ADP + dCDP  (cytosol)
   Genes: 457394.3.peg.2097 or 457394.3.peg.3784

22. Nucleoside-Diphosphate Kinase (ATP:dCDP), EC 2.7.4.6
   ATP + dCDP <=> ADP + dCTP  (cytosol)
   Genes: 457394.3.peg.1641

23. Ribonucleoside-Diphosphate Reductase (CDP), EC 1.17.4.1
   CDP + Reduced thioredoxin => dCDP + H2O + Oxidized thioredoxin  (cytosol)
   Genes: 457394.3.peg.3824 and 457394.3.peg.3825

24. Deoxyguanylate Kinase (dGMP:ATP), EC 2.7.4.12, 2.7.4.13, 2.7.4.8
   ATP + dGMP <=> ADP + dGDP  (cytosol)
   Genes: 457394.3.peg.4134

25. adenylate kinase (dGTP)
   AMP + dGTP <=> ADP + dGDP  (cytosol)
   Genes: 457394.3.4095_17.peg or 457394.3.4096_17.peg

26. Nucleoside-Diphosphate Kinase (ATP:dGDP), EC 2.7.4.6
   ATP + dGDP <=> ADP + dGTP  (cytosol)
   Genes: 457394.3.peg.1641

27. Nucleoside triphosphate tripolyhydrolase, EC 3.1.5.1
   dGTP + H2O => Deoxyguanosine + triphosphate(5-)  (cytosol)
   Genes: 457394.3.peg.1499 or 457394.3.peg.29

28. adenylate kinase (Inorganic triphosphate), EC 2.7.4.3
   AMP + triphosphate(5-) <=> ADP + Diphosphate  (cytosol)
   Genes: 457394.3.peg.4095 and 457394.3.peg.4096

29. Deoxyuridine Kinase (ATP:Deoxyuridine), EC 2.7.1.145, 2.7.1.21
   ATP + Deoxyuridine => ADP + dUMP + H+  (cytosol)
   Genes: 457394.3.peg.2644

30. Thymidylate Synthase, EC 2.1.1.45
   dUMP + 5,10-Methylenetetrahydrofolate => 7,8-Dihydrofolate + dTMP  (cytosol)
   Genes: 457394.3.2085_20.peg

31. DTMP Kinase, EC 2.7.4.12, 2.7.4.13, 2.7.4.9
   ATP + dTMP => ADP + dTDP  (cytosol)

32. adenylate kinase (dTTP)
   AMP + dTTP <=> ADP + dTDP  (cytosol)
   Genes: 457394.3.4095_17.peg or 457394.3.4096_17.peg

33. Nucleoside-Diphosphate Kinase (ATP:dTDP), EC 2.7.4.6
   ATP + dTDP <=> ADP + dTTP  (cytosol)
   Genes: 457394.3.peg.1641

34. ATP:dUMP Phosphotransferase, EC 3.2.1.18
   ATP + dUMP <=> ADP + dUDP  (cytosol)
   Genes: 457394.3.peg.2167

35. adenylate kinase (dUTP)
   AMP + dUTP <=> ADP + dUDP  (cytosol)
   Genes: 457394.3.4095_17.peg or 457394.3.4096_17.peg

36. Nucleoside-Diphosphate Kinase (ATP:dUDP), EC 2.7.4.6
   ATP + dUDP <=> ADP + dUTP  (cytosol)
   Genes: 457394.3.peg.1641

37. Deoxyuridine Phosphorylase, EC 2.4.2.1, 2.4.2.2, 2.4.2.3, 2.4.2.4
   Deoxyuridine + phosphate <=> 2-Deoxy-D-ribose 1-phosphate + uracil  (cytosol)
   Genes: 457394.3.peg.2193 or 457394.3.peg.2846

38. IMP Dehydrogenase, EC 1.1.1.205
   H2O + IMP + NAD+ => H+ + NADH + Xanthosine 5-phosphate  (cytosol)
   Genes: 457394.3.2764_19.peg or 457394.3.2765_19.peg

39. GMP Synthase, EC 6.3.5.2
   ATP + L-glutamine + H2O + Xanthosine 5-phosphate => AMP + L-glutamate + GMP + 2 H+ + Diphosphate  (cytosol)
   Genes: 457394.3.2994_17.peg

40. Guanylate Kinase (GMP:ATP), EC 2.7.4.8
   ATP + GMP <=> ADP + GDP  (cytosol)
   Genes: 457394.3.peg.4134

41. guanylate kinase (GMPdATP), EC 2.7.4.8
   dATP + GMP <=> dADP + GDP  (cytosol)
   Genes: 457394.3.peg.4134

42. adenylate kinase (dATP)
   AMP + dATP <=> ADP + dADP  (cytosol)
   Genes: 457394.3.4095_17.peg or 457394.3.4096_17.peg

43. Nucleoside-Diphosphate Kinase (ATP:dADP), EC 2.7.4.6
   ATP + dADP <=> ADP + dATP  (cytosol)
   Genes: 457394.3.peg.1641

44. ATP:AMP Phosphotransferase Ec:2.7.4.11
   ATP + dAMP(2-) <=> ADP + dADP  (cytosol)
   Genes: 457394.3.peg.4095 and 457394.3.peg.4096

45. 5-Nucleotidase (GMP), EC 3.1.3.5
   GMP + H2O => Guanosine + phosphate  (cytosol)
   Genes: (457394.3.peg.1546 and 457394.3.peg.1547) or 457394.3.peg.3049

46. 5-Nucleotidase (XMP), EC 3.1.3.5
   H2O + Xanthosine 5-phosphate => phosphate + xanthosine  (cytosol)
   Genes: (457394.3.peg.1546 and 457394.3.peg.1547) or 457394.3.peg.3049

47. Nucleoside-Diphosphate Kinase (ATP:GDP), EC 2.7.4.6
   ATP + GDP <=> ADP + GTP  (cytosol)
   Genes: 457394.3.peg.1641

48. Nucleoside-Diphosphate Kinase (ATP:UDP), EC 2.7.4.6
   ATP + UDP <=> ADP + UTP  (cytosol)
   Genes: 457394.3.1641_16.peg

49. CTP Synthase (NH3), EC 6.3.4.2
   ATP + Ammonium + UTP => ADP + CTP + 2 H+ + phosphate  (cytosol)
   Genes: 457394.3.peg.1255

50. UTPcytidine 5-phosphotransferase, EC 2.7.1.48
   Cytidine + UTP => CMP + H+ + UDP  (cytosol)
   Genes: 457394.3.peg.12 or 457394.3.peg.1888

51. ribonucleoside-triphosphate reductase (UTP), EC 1.17.4.2
   Reduced thioredoxin + UTP => dUTP + H2O + Oxidized thioredoxin  (cytosol)
   Genes: 457394.3.peg.4123

52. Uridine triphosphate:AMP phosphotransferase, EC 2.7.4.10
   AMP + UTP <=> ADP + UDP  (cytosol)
   Genes: 457394.3.4095_17.peg or 457394.3.4096_17.peg

53. 5-Nucleotidase (dAMP), EC 3.1.3.5, 3.1.3.89
   dAMP(2-) + H2O => 2-deoxyadenosine + phosphate  (cytosol)
   Genes: (457394.3.peg.1546 and 457394.3.peg.1547) or 457394.3.peg.3049

54. 5-Nucleotidase (AMP), EC 3.1.3.5
   AMP + H2O => Adenosine + phosphate  (cytosol)
   Genes: (457394.3.peg.1546 and 457394.3.peg.1547) or 457394.3.peg.3049

55. 5-Nucleotidase (dGMP), EC 3.1.3.5, 3.1.3.89
   dGMP + H2O => Deoxyguanosine + phosphate  (cytosol)
   Genes: (457394.3.peg.1546 and 457394.3.peg.1547) or 457394.3.peg.3049

56. guanosine-3,5-bis(diphosphate) 3-diphosphatase, EC 3.1.7.2
   H2O + Guanosine 3,5-bis(diphosphate) => GDP + Diphosphate  (cytosol)
   Genes: 457394.3.peg.2124

57. Ribonucleoside-Diphosphate Reductase (ADP), EC 1.17.4.1
   ADP + Reduced thioredoxin => dADP + H2O + Oxidized thioredoxin  (cytosol)
   Genes: 457394.3.peg.3824 and 457394.3.peg.3825

58. Ribonucleoside-Diphosphate Reductase (GDP), EC 1.17.4.1
   GDP + Reduced thioredoxin => dGDP + H2O + Oxidized thioredoxin  (cytosol)
   Genes: 457394.3.peg.3824 and 457394.3.peg.3825

59. Ribonucleoside-Diphosphate Reductase (UDP), EC 1.17.4.1
   Reduced thioredoxin + UDP => dUDP + H2O + Oxidized thioredoxin  (cytosol)
   Genes: 457394.3.peg.3824 and 457394.3.peg.3825

60. ribonucleoside-triphosphate reductase (ATP), EC 1.17.4.2
   ATP + Reduced thioredoxin => dATP + H2O + Oxidized thioredoxin  (cytosol)
   Genes: 457394.3.peg.4123

61. ribonucleoside-triphosphate reductase (GTP), EC 1.17.4.2
   GTP + Reduced thioredoxin => dGTP + H2O + Oxidized thioredoxin  (cytosol)
   Genes: 457394.3.peg.4123

62. Sulfate Adenylyltransferase, EC 2.7.7.4
   ATP + H+ + sulfate => 5-adenylyl sulfate(2-) + Diphosphate  (cytosol)
   Genes: 457394.3.2981_9.peg or 457394.3.2982_10.peg

63. Adenylyl-Sulfate Kinase, EC 2.7.1.25
   5-adenylyl sulfate(2-) + ATP => ADP + H+ + Phosphoadenosine phosphosulfate  (cytosol)
   Genes: 457394.3.2983.peg

64. Thymidine Kinase (ATP:Thymidine), EC 2.7.1.145, 2.7.1.21
   ATP + Thymidine => ADP + dTMP + H+  (cytosol)
   Genes: 457394.3.peg.2644

65. UMP Kinase, EC 2.7.4.14, 2.7.4.22, 2.7.4.4
   ATP + UMP <=> ADP + UDP  (cytosol)
   Genes: 457394.3.peg.2167

66. ITPcytidine 5-phosphotransferase, EC 2.7.4.14
   Cytidine + ITP(3-) => CMP + H+ + IDP(3-)  (cytosol)
   Genes: 457394.3.peg.2097 or 457394.3.peg.3784

67. Nucleoside-Diphosphate Kinase (ATP:IDP), EC 2.7.4.6
   ATP + IDP(3-) <=> ADP + ITP(3-)  (cytosol)
   Genes: 457394.3.peg.1641